# Carbon metabolism - Geovibrio thiophilus
KEGG pathway gtl01200
Organism: Geovibrio thiophilus (Prokaryotes > Bacteria > Deferribacterota > Geovibrio)
Derived from the reference map by orthology, which does not show that the pathway is active here.
Class: Pathway map

Carbon metabolism is the most basic aspect of life. This map presents an overall view of central carbon metabolism, where the number of carbons is shown for each compound denoted by a circle, excluding a cofactor (CoA, CoM, THF, or THMPT) that is replaced by an asterisk. The map contains carbon utilization pathways of glycolysis (map00010), pentose phosphate pathway (map00030), and citrate cycle (map00020), and six known carbon fixation pathways (map00710 and map00720) as well as some pathways of methane metabolism (map00680). The six carbon fixation pathways are: (1) reductive pentose phosphate cycle (Calvin cycle) in plants and cyanobacteria that perform oxygenic photosynthesis, (2) reductive citrate cycle in photosynthetic green sulfur bacteria and some chemolithoautotrophs, (3) 3-hydroxypropionate bi-cycle in photosynthetic green nonsulfur bacteria, two variants of 4-hydroxybutyrate pathways in Crenarchaeota called (4) hydroxypropionate-hydroxybutyrate cycle and (5) dicarboxylate-hydroxybutyrate cycle, and (6) reductive acetyl-CoA pathway in methanogenic bacteria.

Glycolysis (Embden-Meyerhof pathway), glucose => pyruvate (module M00001, complete in this genome)
Step 1: alpha-D-Glucose => alpha-D-Glucose 6-phosphate. ATP + alpha-D-Glucose <=> ADP + alpha-D-Glucose 6-phosphate (R01786, EC 2.7.1.2). Catalysed by glucokinase: EP073_12250.
Step 2: alpha-D-Glucose 6-phosphate <=> D-Fructose 6-phosphate (R13199, EC 5.3.1.9). Catalysed by glucose-6-phosphate isomerase: EP073_06310.
Step 3: D-Fructose 6-phosphate => D-Fructose 1,6-bisphosphate. ATP + D-Fructose 6-phosphate <=> ADP + D-Fructose 1,6-bisphosphate (R00756, EC 2.7.1.11). Catalysed by 6-phosphofructokinase 1: pfkA (EP073_07245).
Step 4: D-Fructose 1,6-bisphosphate <=> Glycerone phosphate + D-Glyceraldehyde 3-phosphate (R01068, EC 4.1.2.13). Catalysed by fructose-bisphosphate aldolase, class II: EP073_00820.
Step 5: Glycerone phosphate <=> D-Glyceraldehyde 3-phosphate. D-Glyceraldehyde 3-phosphate <=> Glycerone phosphate (R01015, EC 5.3.1.1). Catalysed by triosephosphate isomerase (TIM): EP073_13000.
Step 6: D-Glyceraldehyde 3-phosphate <=> 3-Phospho-D-glyceroyl phosphate. D-Glyceraldehyde 3-phosphate + Orthophosphate + NAD+ <=> 3-Phospho-D-glyceroyl phosphate + NADH + H+ (R01061, EC 1.2.1.12). Catalysed by glyceraldehyde 3-phosphate dehydrogenase (phosphorylating): gap (EP073_02645).
Step 7: 3-Phospho-D-glyceroyl phosphate <=> 3-Phospho-D-glycerate. Reaction R01512. No gene is listed for this step.
Step 8: 3-Phospho-D-glycerate <=> 2-Phospho-D-glycerate. 2-Phospho-D-glycerate <=> 3-Phospho-D-glycerate (R01518, EC 5.4.2.12). Catalysed by 2,3-bisphosphoglycerate-independent phosphoglycerate mutase: EP073_02630; 2,3-bisphosphoglycerate-independent phosphoglycerate mutase: EP073_08230.
Step 9: 2-Phospho-D-glycerate <=> Phosphoenolpyruvate. 2-Phospho-D-glycerate <=> Phosphoenolpyruvate + H2O (R00658, EC 4.2.1.11). Catalysed by enolase 1/2/3: EP073_09525.
Step 10: Phosphoenolpyruvate => Pyruvate. ATP + Pyruvate <=> ADP + Phosphoenolpyruvate (R00200, EC 2.7.1.40). Catalysed by pyruvate kinase: pyk (EP073_03220).

Citrate cycle (TCA cycle, Krebs cycle) (module M00009, complete in this genome)
Step 1: Acetyl-CoA + Oxaloacetate <=> Citrate. Citrate + CoA <=> Acetyl-CoA + H2O + Oxaloacetate (R00351, EC 2.3.3.1). Catalysed by citrate synthase: EP073_11180.
Step 2: Citrate => Isocitrate. Citrate <=> cis-Aconitate + H2O (R01325, EC 4.2.1.3). Catalysed by aconitate hydratase: acnA (EP073_07180); aconitate hydratase 2 / 2-methylisocitrate dehydratase: acnB (EP073_12335). Then: Isocitrate <=> cis-Aconitate + H2O (R01900, EC 4.2.1.3). Catalysed by aconitate hydratase: acnA; aconitate hydratase 2 / 2-methylisocitrate dehydratase: acnB. Alternatively: Citrate <=> Isocitrate (R01324, EC 4.2.1.3). Catalysed by aconitate hydratase: acnA; aconitate hydratase 2 / 2-methylisocitrate dehydratase: acnB.
Step 3: Isocitrate => 2-Oxoglutarate. Isocitrate + NADP+ <=> Oxalosuccinate + NADPH + H+ (R01899, EC 1.1.1.42). Catalysed by isocitrate dehydrogenase: EP073_04080. Then: Oxalosuccinate <=> 2-Oxoglutarate + CO2 (R00268, EC 1.1.1.42). Catalysed by isocitrate dehydrogenase: EP073_04080. Alternatively: Isocitrate + NADP+ <=> 2-Oxoglutarate + CO2 + NADPH + H+ (R00267, EC 1.1.1.42). Catalysed by isocitrate dehydrogenase: EP073_04080.
Step 4: 2-Oxoglutarate + Enzyme N6-(lipoyl)lysine => [Dihydrolipoyllysine-residue succinyltransferase] S-succinyldihydrolipoyllysine. Reaction R00621 then R03316 or R01700. No gene is listed for this step.
Step 5: [Dihydrolipoyllysine-residue succinyltransferase] S-succinyldihydrolipoyllysine => Succinyl-CoA + Enzyme N6-(dihydrolipoyl)lysine. Reaction R02570. No gene is listed for this step.
Step 6: Enzyme N6-(dihydrolipoyl)lysine => Enzyme N6-(lipoyl)lysine. Enzyme N6-(dihydrolipoyl)lysine + NAD+ <=> Enzyme N6-(lipoyl)lysine + NADH + H+ (R07618, EC 1.8.1.4). Catalysed by dihydrolipoyl dehydrogenase: EP073_07555.
- Alternative to steps 4-5: 2-Oxoglutarate <=> Succinyl-CoA. 2 Reduced ferredoxin + Succinyl-CoA + CO2 + 2 H+ <=> 2 Oxidized ferredoxin + 2-Oxoglutarate + CoA (R01197, EC 1.2.7.11, 1.2.7.3). Catalysed by 2-oxoglutarate/2-oxoacid ferredoxin oxidoreductase subunit alpha: vorB (EP073_01955), EP073_09855, EP073_12310; 2-oxoglutarate/2-oxoacid ferredoxin oxidoreductase subunit beta: EP073_01960, EP073_09850, EP073_12305; 2-oxoglutarate ferredoxin oxidoreductase subunit delta: EP073_01950, EP073_12315; 2-oxoglutarate ferredoxin oxidoreductase subunit gamma: EP073_01965, EP073_12300.
Step 7: Succinyl-CoA <=> Succinate. ATP + Succinate + CoA <=> ADP + Orthophosphate + Succinyl-CoA (R00405, EC 6.2.1.5). Catalysed by succinyl-CoA synthetase alpha subunit: sucD (EP073_12320); succinyl-CoA synthetase beta subunit: EP073_12325.
Step 8: Succinate <=> Fumarate. Quinone + Succinate <=> Hydroquinone + Fumarate (R02164, EC 1.3.5.1). Catalysed by succinate dehydrogenase flavoprotein subunit: sdhA (EP073_05240); succinate dehydrogenase iron-sulfur subunit: EP073_05235; succinate dehydrogenase cytochrome b subunit: EP073_05250; succinate dehydrogenase membrane anchor subunit: EP073_05245.
Step 9: Fumarate <=> (S)-Malate. (S)-Malate <=> Fumarate + H2O (R01082, EC 4.2.1.2). Catalysed by fumarate hydratase, class I: EP073_12375; fumarate hydratase subunit beta: EP073_12380; fumarate hydratase, class II: fumC (EP073_12370).
Step 10: (S)-Malate <=> Oxaloacetate. (S)-Malate + NAD+ <=> Oxaloacetate + NADH + H+ (R00342, EC 1.1.1.37). Catalysed by malate dehydrogenase: mdh (EP073_12330).

Pentose phosphate pathway, non-oxidative phase, fructose-6P => ribose-5P (module M00007, complete in this genome)
Step 1: D-Fructose 6-phosphate + D-Glyceraldehyde 3-phosphate <=> D-Erythrose 4-phosphate + D-Xylulose 5-phosphate (R01067, EC 2.2.1.1). Catalysed by transketolase: EP073_13055.
Step 2: D-Erythrose 4-phosphate + D-Fructose 6-phosphate <=> Sedoheptulose 7-phosphate + D-Glyceraldehyde 3-phosphate. Sedoheptulose 7-phosphate + D-Glyceraldehyde 3-phosphate <=> D-Erythrose 4-phosphate + D-Fructose 6-phosphate (R08575, EC 2.2.1.2). Catalysed by transaldolase: fsa (EP073_02105).
Step 3: Sedoheptulose 7-phosphate + D-Glyceraldehyde 3-phosphate <=> D-Ribose 5-phosphate + D-Xylulose 5-phosphate (R01641, EC 2.2.1.1). Catalysed by transketolase: EP073_13055.
Step 4: D-Xylulose 5-phosphate <=> D-Ribulose 5-phosphate. D-Ribulose 5-phosphate <=> D-Xylulose 5-phosphate (R01529, EC 5.1.3.1). Catalysed by ribulose-phosphate 3-epimerase: EP073_13480.
Step 5: D-Ribulose 5-phosphate <=> D-Ribose 5-phosphate. D-Ribose 5-phosphate <=> D-Ribulose 5-phosphate (R01056, EC 5.3.1.6). Catalysed by ribose 5-phosphate isomerase B: rpiB (EP073_09320).

Pyruvate oxidation, pyruvate => acetyl-CoA (module M00307, complete in this genome)
Step 1: Pyruvate + Thiamin diphosphate => 2-(alpha-Hydroxyethyl)thiamine diphosphate. Reaction R00014. No gene is listed for this step.
Step 2: 2-(alpha-Hydroxyethyl)thiamine diphosphate + Enzyme N6-(lipoyl)lysine => [Dihydrolipoyllysine-residue acetyltransferase] S-acetyldihydrolipoyllysine + Thiamin diphosphate. Reaction R03270. No gene is listed for this step.
Step 3: [Dihydrolipoyllysine-residue acetyltransferase] S-acetyldihydrolipoyllysine => Acetyl-CoA + Enzyme N6-(dihydrolipoyl)lysine. Reaction R02569. No gene is listed for this step.
- Alternative to steps 1-3: Pyruvate => Acetyl-CoA. Pyruvate + CoA + NAD+ <=> Acetyl-CoA + CO2 + NADH + H+ (R00209, EC 1.2.1.104). Catalysed by dihydrolipoyl dehydrogenase: EP073_07555. Alternatively: 2 Reduced ferredoxin + Acetyl-CoA + CO2 + 2 H+ <=> 2 Oxidized ferredoxin + Pyruvate + CoA (R01196, EC 1.2.7.1, 1.2.7.11). Catalysed by 2-oxoglutarate/2-oxoacid ferredoxin oxidoreductase subunit alpha: vorB, EP073_09855, EP073_12310; 2-oxoglutarate/2-oxoacid ferredoxin oxidoreductase subunit beta: EP073_01960, EP073_09850, EP073_12305; pyruvate-ferredoxin/flavodoxin oxidoreductase: nifJ (EP073_08165). Alternatively: Pyruvate + CoA + Oxidized flavodoxin <=> Acetyl-CoA + CO2 + Reduced flavodoxin (R10866, EC 1.2.8.1). Catalysed by pyruvate-ferredoxin/flavodoxin oxidoreductase: nifJ.
Step 4: Enzyme N6-(dihydrolipoyl)lysine => Enzyme N6-(lipoyl)lysine. Reaction R07618 (EP073_07555), as in step 6 of module M00009.

Cysteine biosynthesis, serine => cysteine (module M00021, complete in this genome)
Step 1: L-Serine => O-Acetyl-L-serine. L-Serine + Acetyl-CoA <=> O-Acetyl-L-serine + CoA (R00586, EC 2.3.1.30). Catalysed by serine O-acetyltransferase: cysE (EP073_01650).
Step 2: O-Acetyl-L-serine + Hydrogen sulfide => L-Cysteine. O-Acetyl-L-serine + Hydrogen sulfide <=> L-Cysteine + Acetate (R00897, EC 2.5.1.47). Catalysed by cysteine synthase: cysK (EP073_00240), cysK (EP073_03180).

Phosphate acetyltransferase-acetate kinase pathway, acetyl-CoA => acetate (module M00579, complete in this genome)
Step 1: Acetyl-CoA <=> Acetyl phosphate. Acetyl-CoA + Orthophosphate <=> CoA + Acetyl phosphate (R00230, EC 2.3.1.8). Catalysed by phosphate acetyltransferase: pta (EP073_01970).
Step 2: Acetyl phosphate <=> Acetate. ATP + Acetate <=> ADP + Acetyl phosphate (R00315, EC 2.7.2.1). Catalysed by acetate kinase: EP073_01975.

CAM (Crassulacean acid metabolism), light (module M00169, complete in this genome)
Step 1: (S)-Malate <=> Pyruvate + CO2. (S)-Malate + NADP+ <=> Pyruvate + CO2 + NADPH + H+ (R00216, EC 1.1.1.40). Catalysed by malate dehydrogenase (oxaloacetate-decarboxylating)(NADP+): EP073_07360.
Step 2: Pyruvate => Phosphoenolpyruvate. ATP + Pyruvate + Orthophosphate <=> AMP + Phosphoenolpyruvate + Diphosphate (R00206, EC 2.7.9.1). Catalysed by pyruvate, orthophosphate dikinase: EP073_00215.

Reductive pentose phosphate cycle (Calvin cycle) (module M00165, partly present)
Step 1: CO2 + D-Ribulose 1,5-bisphosphate => 3-Phospho-D-glycerate. Reaction R00024. No gene is listed for this step.
Step 2: 3-Phospho-D-glycerate <=> 3-Phospho-D-glyceroyl phosphate. Reaction R01512. No gene is listed for this step.
Step 3: 3-Phospho-D-glyceroyl phosphate <=> D-Glyceraldehyde 3-phosphate. Reaction R01061 (gap), as in step 6 of module M00001.
Step 4: D-Glyceraldehyde 3-phosphate <=> Glycerone phosphate. Reaction R01015 (EP073_13000), as in step 5 of module M00001.
Step 5: D-Glyceraldehyde 3-phosphate + Glycerone phosphate <=> D-Fructose 1,6-bisphosphate. Reaction R01068 (EP073_00820), as in step 4 of module M00001.
Step 6: D-Fructose 1,6-bisphosphate => D-Fructose 6-phosphate. D-Fructose 1,6-bisphosphate + H2O <=> D-Fructose 6-phosphate + Orthophosphate (R00762, EC 3.1.3.11). Catalysed by fructose-1,6-bisphosphatase I: EP073_07405.
Step 7: D-Fructose 6-phosphate + D-Glyceraldehyde 3-phosphate <=> D-Erythrose 4-phosphate + D-Xylulose 5-phosphate. Reaction R01067 (EP073_13055), as in step 1 of module M00007.
Step 8: D-Erythrose 4-phosphate + Glycerone phosphate => Sedoheptulose 1,7-bisphosphate. Sedoheptulose 1,7-bisphosphate <=> Glycerone phosphate + D-Erythrose 4-phosphate (R01829, EC 4.1.2.13). Catalysed by fructose-bisphosphate aldolase, class II: EP073_00820.
Step 9: From the product of step 7: D-Erythrose 4-phosphate + D-Fructose 6-phosphate <=> Sedoheptulose 7-phosphate + D-Glyceraldehyde 3-phosphate. Reaction R08575 (fsa), as in step 2 of module M00007.
Step 10: From the product of step 8: Sedoheptulose 1,7-bisphosphate => Sedoheptulose 7-phosphate. Reaction R01845. No gene is listed for this step.
Step 11: Sedoheptulose 7-phosphate + D-Glyceraldehyde 3-phosphate <=> D-Ribose 5-phosphate + D-Xylulose 5-phosphate. Reaction R01641 (EP073_13055), as in step 3 of module M00007.
Step 12: D-Ribose 5-phosphate <=> D-Ribulose 5-phosphate. Reaction R01056 (rpiB), as in step 5 of module M00007.
Step 13: From the product of step 11: D-Xylulose 5-phosphate <=> D-Ribulose 5-phosphate. Reaction R01529 (EP073_13480), as in step 4 of module M00007.
Step 14: D-Ribulose 5-phosphate => D-Ribulose 1,5-bisphosphate. Reaction R01523. No gene is listed for this step.

Propanoyl-CoA metabolism, propanoyl-CoA => succinyl-CoA (module M00741, partly present)
Step 1: Propanoyl-CoA => (S)-Methylmalonyl-CoA. ATP + Propanoyl-CoA + HCO3- <=> ADP + Orthophosphate + (S)-Methylmalonyl-CoA (R01859, EC 6.4.1.3). Catalysed by propionyl-CoA carboxylase beta subunit: EP073_09480.
Step 2: (S)-Methylmalonyl-CoA => (R)-Methylmalonyl-CoA. (R)-Methylmalonyl-CoA <=> (S)-Methylmalonyl-CoA (R02765, EC 5.1.99.1). Catalysed by methylmalonyl-CoA/ethylmalonyl-CoA epimerase: mce (EP073_00110).
Step 3: (R)-Methylmalonyl-CoA <=> Succinyl-CoA (R00833, EC 5.4.99.2). Catalysed by methylmalonyl-CoA mutase: EP073_09465.

Further reactions
- Acetyl-CoA => Malonyl-CoA. ATP + Acetyl-CoA + HCO3- <=> ADP + Orthophosphate + Malonyl-CoA (R00742, EC 6.4.1.2). Catalysed by acetyl-CoA carboxylase, biotin carboxylase subunit: accC (EP073_09475), accC (EP073_12910); acetyl-CoA carboxylase carboxyl transferase subunit alpha: EP073_05540; acetyl-CoA carboxylase carboxyl transferase subunit beta: EP073_09010; acetyl-CoA carboxylase biotin carboxyl carrier protein: accB (EP073_12915).
- Crotonoyl-CoA <=> (S)-3-Hydroxybutanoyl-CoA. (S)-3-Hydroxybutanoyl-CoA <=> Crotonoyl-CoA + H2O (R03026, EC 4.2.1.150). Catalysed by short-chain-enoyl-CoA hydratase: EP073_02485, EP073_02490.
- (2S)-Ethylmalonyl-CoA <=> (2R)-Ethylmalonyl-CoA (R09979, EC 5.1.99.1). Catalysed by methylmalonyl-CoA/ethylmalonyl-CoA epimerase: mce.
- Pyruvate => Oxaloacetate. ATP + Pyruvate + HCO3- <=> ADP + Orthophosphate + Oxaloacetate (R00344, EC 6.4.1.1). Catalysed by pyruvate carboxylase: EP073_05450.
- Hydrogen peroxide => Oxygen. 2 Hydrogen peroxide <=> Oxygen + 2 H2O (R00009, EC 1.11.1.6). Catalysed by catalase: EP073_09750.
- Glycine => L-Serine. 5,10-Methylenetetrahydrofolate + Glycine + H2O <=> Tetrahydrofolate + L-Serine (R00945, EC 2.1.2.1). Catalysed by glycine hydroxymethyltransferase: EP073_03840.
- Glycine => Ammonia. Glycine + Tetrahydrofolate + NAD+ <=> 5,10-Methylenetetrahydrofolate + Ammonia + CO2 + NADH + H+ (R01221, EC 1.4.1.27). Catalysed by dihydrolipoyl dehydrogenase: EP073_07555.
- (S)-Malate <=> Pyruvate. (S)-Malate + NAD+ <=> Pyruvate + CO2 + NADH + H+ (R00214, EC 1.1.1.38). Catalysed by malate dehydrogenase (oxaloacetate-decarboxylating): EP073_07955.
- Acetate => Acetyl-CoA. ATP + Acetate + CoA <=> AMP + Diphosphate + Acetyl-CoA (R00235, EC 6.2.1.1). Catalysed by acetyl-CoA synthetase: EP073_06970.
- CO2 => Formate. Formate + NADP+ <=> CO2 + NADPH + H+ (R00134, EC 1.17.1.10). Catalysed by formate dehydrogenase (NADP+) beta subunit: EP073_00480.
- 10-Formyltetrahydrofolate => 5,10-Methenyltetrahydrofolate. 5,10-Methenyltetrahydrofolate + H2O <=> 10-Formyltetrahydrofolate + H+ (R01655, EC 3.5.4.9). Catalysed by methylenetetrahydrofolate dehydrogenase (NADP+) / methenyltetrahydrofolate cyclohydrolase: folD (EP073_00705).
- 5,10-Methenyltetrahydrofolate => 5,10-Methylenetetrahydrofolate. 5,10-Methylenetetrahydrofolate + NADP+ <=> 5,10-Methenyltetrahydrofolate + NADPH (R01220, EC 1.5.1.5). Catalysed by methylenetetrahydrofolate dehydrogenase (NADP+) / methenyltetrahydrofolate cyclohydrolase: folD.
- 5,10-Methylenetetrahydrofolate => 5-Methyltetrahydrofolate. 5-Methyltetrahydrofolate + NAD+ <=> 5,10-Methylenetetrahydrofolate + NADH + H+ (R07168, EC 1.5.1.54). Catalysed by methylenetetrahydrofolate reductase (NADH): metF (EP073_09495).
- Oxaloacetate => Phosphoenolpyruvate. ATP + Oxaloacetate <=> ADP + Phosphoenolpyruvate + CO2 (R00341, EC 4.1.1.49). Catalysed by phosphoenolpyruvate carboxykinase (ATP): pckA (EP073_10145).
- Dihydrolipoylprotein => Lipoylprotein. Dihydrolipoylprotein + NAD+ <=> Lipoylprotein + NADH + H+ (R03815, EC 1.8.1.4). Catalysed by dihydrolipoyl dehydrogenase: EP073_07555.
- 3-Phospho-D-glycerate => 3-Phosphonooxypyruvate. 3-Phospho-D-glycerate + NAD+ <=> 3-Phosphonooxypyruvate + NADH + H+ (R01513, EC 1.1.1.95). Catalysed by D-3-phosphoglycerate dehydrogenase / 2-oxoglutarate reductase: EP073_07035.
- D-Ribose 5-phosphate <=> 5-Phospho-alpha-D-ribose 1-diphosphate. ATP + D-Ribose 5-phosphate <=> AMP + 5-Phospho-alpha-D-ribose 1-diphosphate (R01049, EC 2.7.6.1). Catalysed by ribose-phosphate pyrophosphokinase: EP073_12890.
- (Z)-But-2-ene-1,2,3-tricarboxylate <=> (2S,3R)-3-Hydroxybutane-1,2,3-tricarboxylate. (2S,3R)-3-Hydroxybutane-1,2,3-tricarboxylate <=> (Z)-But-2-ene-1,2,3-tricarboxylate + H2O (R04425, EC 4.2.1.99). Catalysed by aconitate hydratase 2 / 2-methylisocitrate dehydratase: acnB; aconitate hydratase A / 2-methylisocitrate dehydratase: acnA.
- 2-Oxoglutarate => Succinyl-CoA. 2-Oxoglutarate + CoA + NAD+ <=> Succinyl-CoA + CO2 + NADH + H+ (R08549, EC 1.2.1.105). Catalysed by dihydrolipoyl dehydrogenase: EP073_07555.
- alpha-D-Glucose 6-phosphate <=> beta-D-Fructose 6-phosphate (R02740, EC 5.3.1.9). Catalysed by glucose-6-phosphate isomerase: EP073_06310.
- L-Serine => Ammonia + Pyruvate. L-Serine <=> Pyruvate + Ammonia (R00220, EC 4.3.1.19). Catalysed by threonine dehydratase: EP073_01505.
- Formate => CO2. Formate + NAD+ <=> H+ + CO2 + NADH (R00519, EC 1.17.1.9). Catalysed by formate dehydrogenase subunit gamma: EP073_03915.

Modules complete in this genome
- Cysteine biosynthesis, serine => cysteine (M00021)
- Citrate cycle, first carbon oxidation, oxaloacetate => 2-oxoglutarate (M00010)
- Citrate cycle, second carbon oxidation, 2-oxoglutarate => oxaloacetate (M00011)
- Glycolysis, core module involving three-carbon compounds (M00002)
- PRPP biosynthesis, ribose-5P => PRPP (M00005)
- Glycolysis (Embden-Meyerhof pathway), glucose => pyruvate (M00001)
- Pentose phosphate pathway, non-oxidative phase, fructose-6P => ribose-5P (M00007)
- Citrate cycle (TCA cycle, Krebs cycle) (M00009)
- Phosphate acetyltransferase-acetate kinase pathway, acetyl-CoA => acetate (M00579)
- Pyruvate oxidation, pyruvate => acetyl-CoA (M00307)
- CAM (Crassulacean acid metabolism), light (M00169)
